Inositol phosphate metabolism - Sphingobium sp. MI1205
KEGG pathway spmi00562
Organism: Sphingobium sp. MI1205 (Prokaryotes > Bacteria > Alphaproteobacteria > Sphingobium)
Projected from a reference pathway through KEGG orthologs, so not all of it need apply to this organism.
Class: Metabolism > Carbohydrate metabolism

Reactions:
  1D-myo-Inositol 3-phosphate => myo-Inositol. 1D-myo-Inositol 3-phosphate + H2O <=> myo-Inositol + Orthophosphate (R01187, EC 3.1.3.25). Catalysed by myo-inositol-1(or 4)-monophosphatase: K663_10935, K663_15735.
  1-Phosphatidyl-D-myo-inositol => Inositol 1-phosphate. 1-Phosphatidyl-D-myo-inositol + H2O <=> Inositol 1-phosphate + 1,2-Diacyl-sn-glycerol (R03332, EC 3.1.4.3). Catalysed by phospholipase C: K663_03485.
  Inositol 1-phosphate => myo-Inositol. Inositol 1-phosphate + H2O <=> myo-Inositol + Orthophosphate (R01185, EC 3.1.3.25). Catalysed by myo-inositol-1(or 4)-monophosphatase: K663_10935, K663_15735.
  3-Oxopropanoate => Acetyl-CoA. 3-Oxopropanoate + CoA + NAD+ <=> Acetyl-CoA + CO2 + NADH + H+ (R00705, EC 1.2.1.18, 1.2.1.27). Catalysed by malonate-semialdehyde dehydrogenase (acetylating) / methylmalonate-semialdehyde dehydrogenase: K663_17041, K663_18871, K663_20158.
  3-Oxopropanoate => Acetyl-CoA. 3-Oxopropanoate + CoA + NADP+ <=> Acetyl-CoA + CO2 + NADPH + H+ (R00706, EC 1.2.1.18). Catalysed by malonate-semialdehyde dehydrogenase (acetylating) / methylmalonate-semialdehyde dehydrogenase: K663_17041, K663_18871, K663_20158.
  Glycerone phosphate => D-Glyceraldehyde 3-phosphate. D-Glyceraldehyde 3-phosphate <=> Glycerone phosphate (R01015, EC 5.3.1.1). Catalysed by triosephosphate isomerase (TIM): K663_05630.
  myo-Inositol 4-phosphate => myo-Inositol. myo-Inositol 4-phosphate + H2O <=> myo-Inositol + Orthophosphate (R01186, EC 3.1.3.25). Catalysed by myo-inositol-1(or 4)-monophosphatase: K663_10935, K663_15735.
  Phytic acid => D-myo-Inositol 1,2,4,5,6-pentakisphosphate. Phytic acid + H2O <=> D-myo-Inositol 1,2,4,5,6-pentakisphosphate + Orthophosphate (R03371, EC 3.1.3.8). Catalysed by 3-phytase: K663_01855.
  D-Glucose 6-phosphate <=> 1D-myo-Inositol 3-phosphate (R07324, EC 5.5.1.4). Catalysed by myo-inositol-1-phosphate synthase: K663_04870.
